# Biosynthesis of secondary metabolites - Pyrobaculum aerophilum (part 1 of 2)
KEGG pathway pai01110
Organism: Pyrobaculum aerophilum (Prokaryotes > Archaea > Thermoproteota > Pyrobaculum)
Projected from a reference pathway through KEGG orthologs, so not all of it need apply to this organism.
Class: Pathway map

## Valine/isoleucine biosynthesis, pyruvate => valine / 2-oxobutanoate => isoleucine (module M00019, complete in this genome)
1) Pyruvate <=> (S)-2-Acetolactate. (S)-2-Acetolactate + CO2 <=> 2 Pyruvate (R00226, EC 2.2.1.6). Catalysed by acetolactate synthase I/II/III large subunit: PAE3300; acetolactate synthase II small subunit: PAE3299.
2) (S)-2-Acetolactate <=> 3-Hydroxy-3-methyl-2-oxobutanoic acid (R05071, EC 1.1.1.86). Catalysed by ketol-acid reductoisomerase: PAE3298.
3) 3-Hydroxy-3-methyl-2-oxobutanoic acid <=> (R)-2,3-Dihydroxy-3-methylbutanoate. (R)-2,3-Dihydroxy-3-methylbutanoate + NADP+ <=> 3-Hydroxy-3-methyl-2-oxobutanoic acid + NADPH + H+ (R04440, EC 1.1.1.86). Catalysed by ketol-acid reductoisomerase: PAE3298.
Alternative to steps 2-3: (S)-2-Acetolactate => (R)-2,3-Dihydroxy-3-methylbutanoate. (R)-2,3-Dihydroxy-3-methylbutanoate + NADP+ <=> (S)-2-Acetolactate + NADPH + H+ (R04439, EC 1.1.1.86). Catalysed by ketol-acid reductoisomerase: PAE3298.
4) (R)-2,3-Dihydroxy-3-methylbutanoate <=> 3-Methyl-2-oxobutanoic acid. (R)-2,3-Dihydroxy-3-methylbutanoate <=> 3-Methyl-2-oxobutanoic acid + H2O (R04441, EC 4.2.1.9). Catalysed by dihydroxy-acid dehydratase: PAE0615.
5) 3-Methyl-2-oxobutanoic acid <=> L-Valine. L-Valine + 2-Oxoglutarate <=> 3-Methyl-2-oxobutanoic acid + L-Glutamate (R01214, EC 2.6.1.42). Catalysed by branched-chain amino acid aminotransferase: PAE3297.
6) New starting compound: 2-Oxobutanoate <=> (S)-2-Aceto-2-hydroxybutanoate. Pyruvate + 2-Oxobutanoate <=> (S)-2-Aceto-2-hydroxybutanoate + CO2 (R08648, EC 2.2.1.6). Catalysed by acetolactate synthase I/II/III large subunit: PAE3300; acetolactate synthase II small subunit: PAE3299.
7) (S)-2-Aceto-2-hydroxybutanoate <=> (R)-3-Hydroxy-3-methyl-2-oxopentanoate (R05069, EC 1.1.1.86). Catalysed by ketol-acid reductoisomerase: PAE3298.
8) (R)-3-Hydroxy-3-methyl-2-oxopentanoate <=> (R)-2,3-Dihydroxy-3-methylpentanoate. (R)-2,3-Dihydroxy-3-methylpentanoate + NADP+ <=> (R)-3-Hydroxy-3-methyl-2-oxopentanoate + NADPH + H+ (R05068, EC 1.1.1.86). Catalysed by ketol-acid reductoisomerase: PAE3298.
9) (R)-2,3-Dihydroxy-3-methylpentanoate <=> (S)-3-Methyl-2-oxopentanoic acid. (R)-2,3-Dihydroxy-3-methylpentanoate <=> (S)-3-Methyl-2-oxopentanoic acid + H2O (R05070, EC 4.2.1.9). Catalysed by dihydroxy-acid dehydratase: PAE0615.
10) (S)-3-Methyl-2-oxopentanoic acid <=> L-Isoleucine. L-Isoleucine + 2-Oxoglutarate <=> (S)-3-Methyl-2-oxopentanoic acid + L-Glutamate (R02199, EC 2.6.1.42). Catalysed by branched-chain amino acid aminotransferase: PAE3297.

## C5 isoprenoid biosynthesis, mevalonate pathway, archaea (module M00849, complete in this genome)
1) Acetyl-CoA <=> Acetoacetyl-CoA. 2 Acetyl-CoA <=> CoA + Acetoacetyl-CoA (R00238, EC 2.3.1.16, 2.3.1.9). Catalysed by acetyl-CoA C-acetyltransferase: PAE1220, PAE1377, PAE2183, PAE2471, PAE2486, PAE2488; acetyl-CoA acyltransferase: PAE3656.
2) Acetoacetyl-CoA + Acetyl-CoA <=> (S)-3-Hydroxy-3-methylglutaryl-CoA. (S)-3-Hydroxy-3-methylglutaryl-CoA + CoA <=> Acetyl-CoA + H2O + Acetoacetyl-CoA (R01978, EC 2.3.3.10). Catalysed by hydroxymethylglutaryl-CoA synthase: PAE2185.
3) (S)-3-Hydroxy-3-methylglutaryl-CoA <=> (R)-Mevalonate. (R)-Mevalonate + CoA + 2 NADP+ <=> (S)-3-Hydroxy-3-methylglutaryl-CoA + 2 NADPH + 2 H+ (R02082, EC 1.1.1.34). Catalysed by hydroxymethylglutaryl-CoA reductase (NADPH): PAE2182.
4) (R)-Mevalonate <=> (R)-5-Phosphomevalonate. ATP + (R)-Mevalonate <=> ADP + (R)-5-Phosphomevalonate (R02245, EC 2.7.1.36). Catalysed by mevalonate kinase: PAE3108.
5) (R)-5-Phosphomevalonate <=> trans-Anhydromevalonate 5-phosphate. (R)-5-Phosphomevalonate <=> trans-Anhydromevalonate 5-phosphate + H2O (R12894, EC 4.2.1.182). Catalysed by phosphomecalonate degydratase small subunit: PAE2234; phosphomecalonate degydratase large subunit: PAE2233.
6) trans-Anhydromevalonate 5-phosphate <=> Isopentenyl phosphate. trans-Anhydromevalonate 5-phosphate <=> Isopentenyl phosphate + CO2 (R12895, EC 4.1.1.126). Catalysed by flavin prenyltransferase: PAE1481; anhydromevalonate phosphate decarboxylase: PAE2232.
7) From the product of step 3: (R)-Mevalonate <=> (R)-Mevalonate 3-phosphate. Reaction R10779. No gene is listed for this step.
8) (R)-Mevalonate 3-phosphate <=> (R)-Mevalonate 3,5-bisphosphate. Reaction R10780. No gene is listed for this step.
9) (R)-Mevalonate 3,5-bisphosphate <=> Isopentenyl phosphate. Reaction R10781. No gene is listed for this step.
10) Isopentenyl phosphate <=> Isopentenyl diphosphate. ATP + Isopentenyl phosphate <=> ADP + Isopentenyl diphosphate (R10093, EC 2.7.4.26). Catalysed by isopentenyl phosphate kinase: PAE1012.
11) Isopentenyl diphosphate <=> Dimethylallyl diphosphate (R01123, EC 5.3.3.2). Catalysed by isopentenyl-diphosphate Delta-isomerase: PAE0801.

## Shikimate pathway, phosphoenolpyruvate + erythrose-4P => chorismate (module M00022, complete in this genome)
1) Phosphoenolpyruvate + D-Erythrose 4-phosphate <=> 2-Dehydro-3-deoxy-D-arabino-heptonate 7-phosphate. Phosphoenolpyruvate + D-Erythrose 4-phosphate + H2O <=> 2-Dehydro-3-deoxy-D-arabino-heptonate 7-phosphate + Orthophosphate (R01826, EC 2.5.1.54). Catalysed by 3-deoxy-7-phosphoheptulonate synthase: PAE1932.
2) 2-Dehydro-3-deoxy-D-arabino-heptonate 7-phosphate <=> 3-Dehydroquinate. 2-Dehydro-3-deoxy-D-arabino-heptonate 7-phosphate <=> 3-Dehydroquinate + Orthophosphate (R03083, EC 4.2.3.4). Catalysed by 3-dehydroquinate synthase: PAE1926.
3) 3-Dehydroquinate <=> 3-Dehydroshikimate. 3-Dehydroquinate <=> 3-Dehydroshikimate + H2O (R03084, EC 4.2.1.10). Catalysed by 3-dehydroquinate dehydratase I: PAE1960.
4) 3-Dehydroshikimate <=> Shikimate. Shikimate + NADP+ <=> 3-Dehydroshikimate + NADPH + H+ (R02413, EC 1.1.1.25). Catalysed by shikimate dehydrogenase: PAE1913.
5) Shikimate <=> Shikimate 3-phosphate. ATP + Shikimate <=> ADP + Shikimate 3-phosphate (R02412, EC 2.7.1.71). Catalysed by shikimate kinase: PAE1967.
6) Shikimate 3-phosphate <=> 5-O-(1-Carboxyvinyl)-3-phosphoshikimate. Phosphoenolpyruvate + Shikimate 3-phosphate <=> Orthophosphate + 5-O-(1-Carboxyvinyl)-3-phosphoshikimate (R03460, EC 2.5.1.19). Catalysed by 3-phosphoshikimate 1-carboxyvinyltransferase: PAE1924.
7) 5-O-(1-Carboxyvinyl)-3-phosphoshikimate <=> Chorismate. 5-O-(1-Carboxyvinyl)-3-phosphoshikimate <=> Chorismate + Orthophosphate (R01714, EC 4.2.3.5). Catalysed by chorismate synthase: PAE1912.

## Tryptophan biosynthesis, chorismate => tryptophan (module M00023, complete in this genome)
1) Chorismate <=> Anthranilate. Chorismate + Ammonia <=> Anthranilate + Pyruvate + H2O (R00985, EC 4.1.3.27). Catalysed by anthranilate synthase component I: PAE2460; anthranilate synthase component II: PAE2459. Alternatively: Chorismate + L-Glutamine <=> Anthranilate + Pyruvate + L-Glutamate (R00986, EC 4.1.3.27). Catalysed by anthranilate synthase component I: PAE2460; anthranilate synthase component II: PAE2459.
2) Anthranilate <=> N-(5-Phospho-D-ribosyl)anthranilate. N-(5-Phospho-D-ribosyl)anthranilate + Diphosphate <=> Anthranilate + 5-Phospho-alpha-D-ribose 1-diphosphate (R01073, EC 2.4.2.18). Catalysed by anthranilate phosphoribosyltransferase: PAE2461.
3) N-(5-Phospho-D-ribosyl)anthranilate <=> 1-(2-Carboxyphenylamino)-1-deoxy-D-ribulose 5-phosphate (R03509, EC 5.3.1.24). Catalysed by phosphoribosylanthranilate isomerase: PAE2499.
4) 1-(2-Carboxyphenylamino)-1-deoxy-D-ribulose 5-phosphate <=> Indoleglycerol phosphate. 1-(2-Carboxyphenylamino)-1-deoxy-D-ribulose 5-phosphate <=> Indoleglycerol phosphate + CO2 + H2O (R03508, EC 4.1.1.48). Catalysed by indole-3-glycerol phosphate synthase: PAE0570.
5) Indoleglycerol phosphate <=> L-Tryptophan. L-Serine + Indoleglycerol phosphate <=> L-Tryptophan + D-Glyceraldehyde 3-phosphate + H2O (R02722, EC 4.2.1.20). Catalysed by tryptophan synthase alpha chain: PAE2458; tryptophan synthase beta chain: PAE2462; tryptophan synthase beta chain: PAE0257.

## Glyoxylate cycle (module M00012, complete in this genome)
1) Acetyl-CoA + Oxaloacetate <=> Citrate. Citrate + CoA <=> Acetyl-CoA + H2O + Oxaloacetate (R00351, EC 2.3.3.1, 2.3.3.5). Catalysed by citrate synthase: PAE3585; 2-methylcitrate synthase: PAE1689, PAE3584.
2) Citrate <=> cis-Aconitate. Citrate <=> cis-Aconitate + H2O (R01325, EC 4.2.1.3). Catalysed by aconitate hydratase A / 2-methylisocitrate dehydratase: PAE1499.
3) cis-Aconitate <=> Isocitrate. Isocitrate <=> cis-Aconitate + H2O (R01900, EC 4.2.1.3). Catalysed by aconitate hydratase A / 2-methylisocitrate dehydratase: PAE1499.
4) Isocitrate <=> Glyoxylate. Isocitrate <=> Succinate + Glyoxylate (R00479, EC 4.1.3.1). Catalysed by isocitrate/methylisocitrate lyase: PAE1872.
5) Acetyl-CoA + Glyoxylate <=> (S)-Malate. (S)-Malate + CoA <=> Acetyl-CoA + H2O + Glyoxylate (R00472, EC 2.3.3.9). Catalysed by malate synthase: PAE1287.
6) (S)-Malate <=> Oxaloacetate. (S)-Malate + NAD+ <=> Oxaloacetate + NADH + H+ (R00342, EC 1.1.1.37). Catalysed by malate dehydrogenase: PAE2370.

## Threonine biosynthesis, aspartate => homoserine => threonine (module M00018, complete in this genome)
1) L-Aspartate <=> 4-Phospho-L-aspartate. ATP + L-Aspartate <=> ADP + 4-Phospho-L-aspartate (R00480, EC 2.7.2.4). Catalysed by aspartate kinase: PAE2877.
2) 4-Phospho-L-aspartate <=> L-Aspartate 4-semialdehyde. L-Aspartate 4-semialdehyde + Orthophosphate + NADP+ <=> 4-Phospho-L-aspartate + NADPH + H+ (R02291, EC 1.2.1.11). Catalysed by aspartate-semialdehyde dehydrogenase: PAE2876.
3) L-Aspartate 4-semialdehyde <=> L-Homoserine. L-Homoserine + NAD+ <=> L-Aspartate 4-semialdehyde + NADH + H+ (R01773, EC 1.1.1.3). Catalysed by homoserine dehydrogenase: PAE2868. Alternatively: L-Homoserine + NADP+ <=> L-Aspartate 4-semialdehyde + NADPH + H+ (R01775, EC 1.1.1.3). Catalysed by homoserine dehydrogenase: PAE2868.
4) L-Homoserine <=> O-Phospho-L-homoserine. ATP + L-Homoserine <=> ADP + O-Phospho-L-homoserine (R01771, EC 2.7.1.39). Catalysed by homoserine kinase: PAE0034.
5) O-Phospho-L-homoserine <=> L-Threonine. O-Phospho-L-homoserine + H2O <=> L-Threonine + Orthophosphate (R01466, EC 4.2.3.1). Catalysed by threonine synthase: PAE2878.

## Leucine biosynthesis, 2-oxoisovalerate => 2-oxoisocaproate (module M00432, complete in this genome)
1) 3-Methyl-2-oxobutanoic acid + Acetyl-CoA <=> alpha-Isopropylmalate. alpha-Isopropylmalate + CoA <=> Acetyl-CoA + 3-Methyl-2-oxobutanoic acid + H2O (R01213, EC 2.3.3.13). Catalysed by 2-isopropylmalate synthase: PAE1330, PAE1986, PAE1993.
2) alpha-Isopropylmalate <=> (2R,3S)-3-Isopropylmalate. alpha-Isopropylmalate <=> 2-Isopropylmaleate + H2O (R03968, EC 4.2.1.33). Catalysed by 3-isopropylmalate/(R)-2-methylmalate dehydratase large subunit: PAE1984; 3-isopropylmalate/(R)-2-methylmalate dehydratase small subunit: PAE1991. Then: (2R,3S)-3-Isopropylmalate <=> 2-Isopropylmaleate + H2O (R04001, EC 4.2.1.33). Catalysed by 3-isopropylmalate/(R)-2-methylmalate dehydratase large subunit: PAE1984; 3-isopropylmalate/(R)-2-methylmalate dehydratase small subunit: PAE1991.
3) (2R,3S)-3-Isopropylmalate => 4-Methyl-2-oxopentanoate. (2R,3S)-3-Isopropylmalate + NAD+ <=> (2S)-2-Isopropyl-3-oxosuccinate + NADH + H+ (R04426, EC 1.1.1.85). Catalysed by 3-isopropylmalate dehydrogenase: PAE1995. Then: 4-Methyl-2-oxopentanoate + CO2 <=> (2S)-2-Isopropyl-3-oxosuccinate (R01652). Non-enzymatic.

## C10-C20 isoprenoid biosynthesis, bacteria (module M00364, complete in this genome)
1) Dimethylallyl diphosphate + Isopentenyl diphosphate <=> Geranyl diphosphate. Dimethylallyl diphosphate + Isopentenyl diphosphate <=> Diphosphate + Geranyl diphosphate (R01658, EC 2.5.1.1). Catalysed by geranylgeranyl diphosphate synthase, type I: PAE1013.
2) Geranyl diphosphate + Isopentenyl diphosphate <=> trans,trans-Farnesyl diphosphate. Geranyl diphosphate + Isopentenyl diphosphate <=> Diphosphate + trans,trans-Farnesyl diphosphate (R02003, EC 2.5.1.10). Catalysed by geranylgeranyl diphosphate synthase, type I: PAE1013.
3) trans,trans-Farnesyl diphosphate + Isopentenyl diphosphate <=> Geranylgeranyl diphosphate. trans,trans-Farnesyl diphosphate + Isopentenyl diphosphate <=> Diphosphate + Geranylgeranyl diphosphate (R02061, EC 2.5.1.29). Catalysed by geranylgeranyl diphosphate synthase, type I: PAE1013.

## Histidine biosynthesis, PRPP => histidine (module M00026, partly present)
1) 5-Phospho-alpha-D-ribose 1-diphosphate <=> 1-(5-Phospho-D-ribosyl)-ATP. 1-(5-Phospho-D-ribosyl)-ATP + Diphosphate <=> ATP + 5-Phospho-alpha-D-ribose 1-diphosphate (R01071, EC 2.4.2.17). Catalysed by ATP phosphoribosyltransferase: PAE0961.
2) 1-(5-Phospho-D-ribosyl)-ATP <=> Phosphoribosyl-AMP. 1-(5-Phospho-D-ribosyl)-ATP + H2O <=> Phosphoribosyl-AMP + Diphosphate (R04035, EC 3.6.1.31). Catalysed by phosphoribosyl-ATP pyrophosphohydrolase: PAE0986.
3) Phosphoribosyl-AMP <=> 5-(5-Phospho-D-ribosylaminoformimino)-1-(5-phosphoribosyl)-imidazole-4-carboxamide. Phosphoribosyl-AMP + H2O <=> 5-(5-Phospho-D-ribosylaminoformimino)-1-(5-phosphoribosyl)-imidazole-4-carboxamide (R04037, EC 3.5.4.19). Catalysed by phosphoribosyl-AMP cyclohydrolase: PAE0957.
4) 5-(5-Phospho-D-ribosylaminoformimino)-1-(5-phosphoribosyl)-imidazole-4-carboxamide <=> N-(5'-Phospho-D-1'-ribulosylformimino)-5-amino-1-(5''-phospho-D-ribosyl)-4-imidazolecarboxamide (R04640, EC 5.3.1.16). Catalysed by phosphoribosylformimino-5-aminoimidazole carboxamide ribotide isomerase: PAE0991.
5) N-(5'-Phospho-D-1'-ribulosylformimino)-5-amino-1-(5''-phospho-D-ribosyl)-4-imidazolecarboxamide <=> D-erythro-1-(Imidazol-4-yl)glycerol 3-phosphate. N-(5'-Phospho-D-1'-ribulosylformimino)-5-amino-1-(5''-phospho-D-ribosyl)-4-imidazolecarboxamide + L-Glutamine <=> D-erythro-1-(Imidazol-4-yl)glycerol 3-phosphate + 1-(5'-Phosphoribosyl)-5-amino-4-imidazolecarboxamide + L-Glutamate (R04558, EC 4.3.2.10). Catalysed by imidazole glycerol-phosphate synthase subunit HisF: PAE0989; imidazole glycerol-phosphate synthase subunit HisH: PAE0956.
6) D-erythro-1-(Imidazol-4-yl)glycerol 3-phosphate <=> 3-(Imidazol-4-yl)-2-oxopropyl phosphate. D-erythro-1-(Imidazol-4-yl)glycerol 3-phosphate <=> 3-(Imidazol-4-yl)-2-oxopropyl phosphate + H2O (R03457, EC 4.2.1.19). Catalysed by imidazoleglycerol-phosphate dehydratase: PAE0990.
7) 3-(Imidazol-4-yl)-2-oxopropyl phosphate <=> L-Histidinol phosphate. L-Histidinol phosphate + 2-Oxoglutarate <=> 3-(Imidazol-4-yl)-2-oxopropyl phosphate + L-Glutamate (R03243, EC 2.6.1.9). Catalysed by histidinol-phosphate aminotransferase: PAE0918, PAE0958.
8) L-Histidinol phosphate <=> L-Histidinol. Reaction R03013. No gene is listed for this step.
9) L-Histidinol <=> L-Histidinal. L-Histidinol + NAD+ <=> L-Histidinal + NADH + H+ (R03012, EC 1.1.1.23). Catalysed by histidinol dehydrogenase: PAE0988.
10) L-Histidinal <=> L-Histidine. L-Histidinal + H2O + NAD+ <=> L-Histidine + NADH + H+ (R01163, EC 1.1.1.23). Catalysed by histidinol dehydrogenase: PAE0988.

## Siroheme biosynthesis, glutamyl-tRNA => siroheme (module M00846, partly present)
1) L-Glutamyl-tRNA(Glu) <=> (S)-4-Amino-5-oxopentanoate. L-Glutamyl-tRNA(Glu) + NADPH + H+ <=> (S)-4-Amino-5-oxopentanoate + tRNA(Glu) + NADP+ (R04109, EC 1.2.1.70). Catalysed by glutamyl-tRNA reductase: PAE0601.
2) (S)-4-Amino-5-oxopentanoate <=> 5-Aminolevulinate. 5-Aminolevulinate <=> (S)-4-Amino-5-oxopentanoate (R02272, EC 5.4.3.8). Catalysed by glutamate-1-semialdehyde 2,1-aminomutase: PAE0594.
3) 5-Aminolevulinate <=> Porphobilinogen. 2 5-Aminolevulinate <=> Porphobilinogen + 2 H2O (R00036, EC 4.2.1.24). Catalysed by porphobilinogen synthase: PAE0583.
4) Porphobilinogen <=> Hydroxymethylbilane. 4 Porphobilinogen + H2O <=> Hydroxymethylbilane + 4 Ammonia (R00084, EC 2.5.1.61). Catalysed by hydroxymethylbilane synthase: PAE0580.
5) Hydroxymethylbilane <=> Uroporphyrinogen III. Hydroxymethylbilane <=> Uroporphyrinogen III + H2O (R03165, EC 4.2.1.75). Catalysed by uroporphyrinogen-III synthase: PAE0589, PAE2593, PAE2594.
6) Uroporphyrinogen III <=> Precorrin 2. 2 S-Adenosyl-L-methionine + Uroporphyrinogen III <=> 2 S-Adenosyl-L-homocysteine + Precorrin 2 (R03194, EC 2.1.1.107). Catalysed by uroporphyrin-III C-methyltransferase: PAE0590, PAE2573, PAE3601.
7) Precorrin 2 <=> Sirohydrochlorin. Precorrin 2 + NAD+ <=> Sirohydrochlorin + NADH + H+ (R03947, EC 1.3.1.76). Catalysed by precorrin-2 dehydrogenase: PAE0585.
8) Sirohydrochlorin <=> Siroheme. Reaction R02864. No gene is listed for this step.

## Ornithine-ammonia cycle (module M00978, partly present)
1) Ammonia <=> L-Glutamine. ATP + L-Glutamate + Ammonia <=> ADP + Orthophosphate + L-Glutamine (R00253, EC 6.3.1.2). Catalysed by glutamine synthetase: PAE2556, PAE3442.
2) L-Glutamine <=> Carbamoyl phosphate. 2 ATP + L-Glutamine + HCO3- + H2O <=> 2 ADP + Orthophosphate + L-Glutamate + Carbamoyl phosphate (R00575, EC 6.3.5.5). Catalysed by carbamoyl-phosphate synthase large subunit: PAE0947; carbamoyl-phosphate synthase small subunit: PAE0946.
3) Carbamoyl phosphate <=> L-Citrulline. Carbamoyl phosphate + L-Ornithine <=> Orthophosphate + L-Citrulline (R01398, EC 2.1.3.3). Catalysed by ornithine carbamoyltransferase: PAE1985.
4) L-Citrulline <=> N-(L-Arginino)succinate. ATP + L-Citrulline + L-Aspartate <=> AMP + Diphosphate + N-(L-Arginino)succinate (R01954, EC 6.3.4.5). Catalysed by argininosuccinate synthase: PAE2884.
5) N-(L-Arginino)succinate <=> L-Arginine. N-(L-Arginino)succinate <=> Fumarate + L-Arginine (R01086, EC 4.3.2.1). Catalysed by argininosuccinate lyase: PAE2887.
6) L-Arginine <=> CO2 + Ammonia. Reaction R13308. No gene is listed for this step.

## Pantothenate biosynthesis, valine/L-aspartate => pantothenate (module M00119, partly present)
1) L-Valine <=> 3-Methyl-2-oxobutanoic acid. Reaction R01214 (PAE3297), as in step 5 of module M00019.
2) 3-Methyl-2-oxobutanoic acid <=> 2-Dehydropantoate. 5,10-Methylenetetrahydrofolate + 3-Methyl-2-oxobutanoic acid + H2O <=> Tetrahydrofolate + 2-Dehydropantoate (R01226, EC 2.1.2.11). Catalysed by 3-methyl-2-oxobutanoate hydroxymethyltransferase: PAE3410.
3) 2-Dehydropantoate <=> (R)-Pantoate. (R)-Pantoate + NADP+ <=> 2-Dehydropantoate + NADPH + H+ (R02472, EC 1.1.1.169). Catalysed by 2-dehydropantoate 2-reductase: PAE3409.
4) New starting compound: L-Aspartate <=> beta-Alanine. Reaction R00489. No gene is listed for this step.
5) (R)-Pantoate + beta-Alanine <=> Pantothenate. Reaction R02473. No gene is listed for this step.

## Heme biosynthesis, archaea, siroheme => heme (module M00847, partly present)
1) Siroheme <=> 12,18-Didecarboxysiroheme. Reaction R12000. No gene is listed for this step.
2) 12,18-Didecarboxysiroheme <=> Fe-coproporphyrin III (R12001). Catalysed by Fe-coproporphyrin III synthase: PAE0579.
3) Fe-coproporphyrin III <=> Heme. Fe-coproporphyrin III + 2 S-Adenosyl-L-methionine <=> Heme + 2 CO2 + 2 5'-Deoxyadenosine + 2 L-Methionine (R12002, EC 1.3.98.6). Catalysed by AdoMet-dependent heme synthase: PAE0596.

## Further reactions
3-Oxo-OPC8-CoA <=> OPC6-CoA. OPC6-CoA + Acetyl-CoA <=> CoA + 3-Oxo-OPC8-CoA (R07891, EC 2.3.1.16). Catalysed by acetyl-CoA acyltransferase: PAE3656.
3-Oxo-OPC6-CoA <=> OPC4-CoA. OPC4-CoA + Acetyl-CoA <=> CoA + 3-Oxo-OPC6-CoA (R07895, EC 2.3.1.16). Catalysed by acetyl-CoA acyltransferase: PAE3656.
3-Oxo-OPC4-CoA <=> (+)-7-Isojasmonic acid CoA. (+)-7-Isojasmonic acid CoA + Acetyl-CoA <=> CoA + 3-Oxo-OPC4-CoA (R07899, EC 2.3.1.16). Catalysed by acetyl-CoA acyltransferase: PAE3656.
L-Glutamate <=> L-Glutamyl-tRNA(Glu). tRNA(Glu) + L-Glutamate + ATP <=> L-Glutamyl-tRNA(Glu) + Diphosphate + AMP (R05578, EC 6.1.1.17). Catalysed by glutamyl-tRNA synthetase: PAE2969.
2-Phosphoglycolate <=> Glycolate. 2-Phosphoglycolate + H2O <=> Glycolate + Orthophosphate (R01334, EC 3.1.3.18). Catalysed by phosphoglycolate phosphatase: PAE3068; phosphoglycolate phosphatase: PAE3495.
Glycolate + Oxygen <=> Glyoxylate + Hydrogen peroxide (R00475, EC 1.1.3.15). Catalysed by glycolate dehydrogenase FAD-linked subunit: PAE1286, PAE2035; glycolate dehydrogenase FAD-binding subunit: PAE1284; glycolate dehydrogenase iron-sulfur subunit: PAE1282.
Glyoxylate + L-Glutamate <=> 2-Oxoglutarate + Glycine. Glycine + 2-Oxoglutarate <=> Glyoxylate + L-Glutamate (R00372, EC 2.6.1.-). Catalysed by 2-aminoadipate transaminase: PAE2315.
Glycine <=> L-Serine. 5,10-Methylenetetrahydrofolate + Glycine + H2O <=> Tetrahydrofolate + L-Serine (R00945, EC 2.1.2.1). Catalysed by glycine hydroxymethyltransferase: PAE0798.
Hydroxypyruvate <=> D-Glycerate. D-Glycerate + NAD+ <=> Hydroxypyruvate + NADH + H+ (R01388, EC 1.1.1.26). Catalysed by glyoxylate reductase: PAE1038.
Glycine <=> Ammonia. Glycine + Tetrahydrofolate + NAD+ <=> 5,10-Methylenetetrahydrofolate + Ammonia + CO2 + NADH + H+ (R01221, EC 1.4.1.27). Catalysed by dihydrolipoyl dehydrogenase: PAE2649.
D-Ribulose 5-phosphate <=> L-3,4-Dihydroxybutan-2-one 4-phosphate. D-Ribulose 5-phosphate <=> L-3,4-Dihydroxybutan-2-one 4-phosphate + Formate (R07281, EC 4.1.99.12). Catalysed by 3,4-dihydroxy 2-butanone 4-phosphate synthase: PAE2986.
5-Amino-6-(1-D-ribitylamino)uracil + L-3,4-Dihydroxybutan-2-one 4-phosphate <=> 6,7-Dimethyl-8-(D-ribityl)lumazine. 5-Amino-6-(1-D-ribitylamino)uracil + L-3,4-Dihydroxybutan-2-one 4-phosphate <=> 6,7-Dimethyl-8-(D-ribityl)lumazine + 2 H2O + Orthophosphate (R04457, EC 2.5.1.78). Catalysed by 6,7-dimethyl-8-ribityllumazine synthase: PAE3296.
6,7-Dimethyl-8-(D-ribityl)lumazine <=> Riboflavin. 2 6,7-Dimethyl-8-(D-ribityl)lumazine <=> Riboflavin + 5-Amino-6-(1-D-ribitylamino)uracil (R00066, EC 2.5.1.9). Catalysed by riboflavin synthase: PAE2021.
FMN <=> FAD. ATP + FMN <=> Diphosphate + FAD (R00161, EC 2.7.7.2). Catalysed by FAD synthetase: PAE0683.
Demethylmenaquinol <=> Menaquinol. Demethylmenaquinol + S-Adenosyl-L-methionine <=> Menaquinol + S-Adenosyl-L-homocysteine (R09736, EC 2.1.1.163). Catalysed by demethylmenaquinone methyltransferase / 2-methoxy-6-polyprenyl-1,4-benzoquinol methylase: PAE2338.
4-Hydroxybenzoate + all-trans-Polyprenyl diphosphate <=> 4-Hydroxy-3-polyprenylbenzoate. all-trans-Polyprenyl diphosphate + 4-Hydroxybenzoate <=> 4-Hydroxy-3-polyprenylbenzoate + Diphosphate (R05000, EC 2.5.1.39). Catalysed by 4-hydroxybenzoate polyprenyltransferase: PAE2375.
4-Hydroxy-3-polyprenylbenzoate <=> 2-Polyprenylphenol. 2-Polyprenylphenol + CO2 <=> 4-Hydroxy-3-polyprenylbenzoate (R04985, EC 4.1.1.98). Catalysed by 4-hydroxy-3-polyprenylbenzoate decarboxylase: PAE1844; flavin prenyltransferase: PAE1481.
2-Methoxy-6-all-trans-polyprenyl-1,4-benzoquinol <=> 5-Methoxy-2-methyl-3-(all-trans-polyprenyl)benzene-1,4-diol. S-Adenosyl-L-methionine + 2-Methoxy-6-all-trans-polyprenyl-1,4-benzoquinol <=> S-Adenosyl-L-homocysteine + 5-Methoxy-2-methyl-3-(all-trans-polyprenyl)benzene-1,4-diol (R09737, EC 2.1.1.201). Catalysed by demethylmenaquinone methyltransferase / 2-methoxy-6-polyprenyl-1,4-benzoquinol methylase: PAE2338.
D-Fructose 6-phosphate <=> D-Mannose 6-phosphate. D-Mannose 6-phosphate <=> D-Fructose 6-phosphate (R00772, EC 5.3.1.8). Catalysed by glucose/mannose-6-phosphate isomerase: PAE1610.
D-Mannose 6-phosphate <=> D-Mannose 1-phosphate (R01818, EC 5.4.2.8). Catalysed by phosphomannomutase: PAE0764.
D-Mannose 1-phosphate <=> GDP-mannose. GTP + D-Mannose 1-phosphate <=> Diphosphate + GDP-mannose (R00885, EC 2.7.7.13). Catalysed by mannose-1-phosphate guanylyltransferase: PAE0837, PAE3554.
Indoleglycerol phosphate <=> Indole. Indoleglycerol phosphate <=> Indole + D-Glyceraldehyde 3-phosphate (R02340, EC 4.2.1.20). Catalysed by tryptophan synthase alpha chain: PAE2458; tryptophan synthase beta chain: PAE2462; tryptophan synthase beta chain: PAE0257.
L-Methionine <=> S-Adenosyl-L-methionine. Orthophosphate + Diphosphate + S-Adenosyl-L-methionine <=> ATP + L-Methionine + H2O (R00177, EC 2.5.1.6). Catalysed by S-adenosylmethionine synthetase: PAE0677.
L-Aspartate 4-semialdehyde <=> (2S,4S)-4-Hydroxy-2,3,4,5-tetrahydrodipicolinate. L-Aspartate 4-semialdehyde + Pyruvate <=> (2S,4S)-4-Hydroxy-2,3,4,5-tetrahydrodipicolinate + H2O (R10147, EC 4.3.3.7). Catalysed by 4-hydroxy-tetrahydrodipicolinate synthase: PAE2915.
ADP-glucose <=> Amylose. ADP-glucose + Amylose <=> ADP + Amylose (R02421, EC 2.4.1.21). Catalysed by starch synthase: PAE3429.
D-Glucose 1-phosphate <=> dTDP-glucose. dTTP + D-Glucose 1-phosphate <=> Diphosphate + dTDP-glucose (R02328, EC 2.7.7.24). Catalysed by glucose-1-phosphate thymidylyltransferase: PAE3024.
Prephenate <=> Phenylpyruvate. Prephenate <=> Phenylpyruvate + H2O + CO2 (R01373, EC 4.2.1.51). Catalysed by prephenate dehydratase: PAE0893.
Phenylpyruvate <=> L-Phenylalanine. L-Phenylalanine + 2-Oxoglutarate <=> Phenylpyruvate + L-Glutamate (R00694, EC 2.6.1.1, 2.6.1.9). Catalysed by aspartate aminotransferase: PAE1964, PAE2251; histidinol-phosphate aminotransferase: PAE0918, PAE0958.
L-Arogenate <=> L-Phenylalanine. L-Arogenate <=> L-Phenylalanine + H2O + CO2 (R00691, EC 4.2.1.51). Catalysed by prephenate dehydratase: PAE0893.
